One subsystem of CG (cumbof/muODE), a genome-scale metabolic model of an organism or community that the file does not name: 15 reactions and 10 genes.

1. (S)-malate hydro-lyase (fumarate-forming), EC 4.2.1.2
   L-Malate ⇌ H2O + Fumarate  (cytosol)
   Genes: CP102272_1_45 or CP102272_1_5438

2. citrate hydroxymutase, EC 4.2.1.3
   Citrate ⇌ Isocitrate  (cytosol)
   Genes: CP102272_1_3347 or CP102272_1_3393 or CP102272_1_5469 or CP102272_1_5482 or CP102272_1_5483 or CP102272_1_605

3. Isocitrate:NADP+ oxidoreductase (decarboxylating), EC 1.1.1.42
   NADP + Isocitrate → CO2 + NADPH + 2-Oxoglutarate  (cytosol)
   Genes: CP102272_1_3346 or CP102272_1_3571

4. Isocitrate:NADP+ oxidoreductase (decarboxylating), EC 1.1.1.42
   NADP + Isocitrate ⇌ H+ + NADPH + Oxalosuccinate  (cytosol)
   Genes: CP102272_1_3346 or CP102272_1_3571

5. oxalosuccinate carboxy-lyase (2-oxoglutarate-forming), EC 1.1.1.42
   H+ + Oxalosuccinate → CO2 + 2-Oxoglutarate  (cytosol)
   Genes: CP102272_1_3346 or CP102272_1_3571

6. Isocitrate:NADP+ oxidoreductase, EC 1.1.1.42
   NADP + D-threo-Isocitric acid ⇌ H+ + NADPH + Oxalosuccinate  (cytosol)
   Genes: CP102272_1_3346 or CP102272_1_3571

7. Isocitrate:NADP+ oxidoreductase, EC 1.1.1.42
   NADP + D-erythro-Isocitric acid ⇌ H+ + NADPH + Oxalosuccinate  (cytosol)
   Genes: CP102272_1_3346 or CP102272_1_3571

8. isocitrate hydro-lyase (cis-aconitate-forming), EC 4.2.1.3
   Isocitrate ⇌ H2O + cis-Aconitate  (cytosol)
   Genes: CP102272_1_3347 or CP102272_1_3393 or CP102272_1_5469 or CP102272_1_5482 or CP102272_1_5483 or CP102272_1_605

9. citrate hydro-lyase (cis-aconitate-forming), EC 4.2.1.3
   Citrate ⇌ H2O + cis-Aconitate  (cytosol)
   Genes: CP102272_1_3347 or CP102272_1_3393 or CP102272_1_5469 or CP102272_1_5482 or CP102272_1_5483 or CP102272_1_605

10. isocitrate hydro-lyase (cis-aconitate-forming), EC 4.2.1.3
   D-threo-Isocitric acid ⇌ H2O + cis-Aconitate  (cytosol)
   Genes: CP102272_1_3347 or CP102272_1_3393 or CP102272_1_5469 or CP102272_1_5482 or CP102272_1_5483 or CP102272_1_605

11. isocitrate hydro-lyase (cis-aconitate-forming), EC 4.2.1.3
   D-erythro-Isocitric acid ⇌ H2O + cis-Aconitate  (cytosol)
   Genes: CP102272_1_3347 or CP102272_1_3393 or CP102272_1_5469 or CP102272_1_5482 or CP102272_1_5483 or CP102272_1_605

12. citrate hydroxymutase, EC 4.2.1.3
   Citrate ⇌ D-threo-Isocitric acid  (cytosol)
   Genes: CP102272_1_3347 or CP102272_1_3393 or CP102272_1_5469 or CP102272_1_5482 or CP102272_1_5483 or CP102272_1_605

13. Isocitrate:NADP+ oxidoreductase (decarboxylating), EC 1.1.1.42
   NADP + D-threo-Isocitric acid → CO2 + NADPH + 2-Oxoglutarate  (cytosol)
   Genes: CP102272_1_3346 or CP102272_1_3571

14. citrate hydroxymutase, EC 4.2.1.3
   Citrate ⇌ D-erythro-Isocitric acid  (cytosol)
   Genes: CP102272_1_3347 or CP102272_1_3393 or CP102272_1_5469 or CP102272_1_5482 or CP102272_1_5483 or CP102272_1_605

15. Isocitrate:NADP+ oxidoreductase (decarboxylating), EC 1.1.1.42
   NADP + D-erythro-Isocitric acid → CO2 + NADPH + 2-Oxoglutarate  (cytosol)
   Genes: CP102272_1_3346 or CP102272_1_3571

Genes: CP102272_1_3346, CP102272_1_3571, CP102272_1_45, CP102272_1_5438, CP102272_1_3347, CP102272_1_3393, CP102272_1_5469, CP102272_1_5482, CP102272_1_5483, CP102272_1_605

Subsystem: TCA cycle VII (acetate-producers)